Lactobacillus rhamnosus strain WQ2 (Tjmoutinho/Lactobacillus): Pyruvate metabolism
Organism: Lacticaseibacillus rhamnosus
10 reactions and 20 genes.
The model file names no subsystems; reactions are grouped by the subsystem or pathway that their identifiers have in BiGG, VMH, KEGG or MetaCyc, so a group may be only a fragment of its pathway.

1. (R)-Lactate:ferricytochrome-c 2-oxidoreductase (rxn00146_c), EC 1.1.2.4
   2 Cytochrome c3+ + D-Lactate ⇌ Pyruvate + 2 H+ + 2 Cytochrome c2+  (cytosol)
   Genes: 47715_._249_._peg_._1780 or 47715_._249_._peg_._2765

2. Pyruvate:oxygen 2-oxidoreductase (phosphorylating) (rxn00152_c), EC 1.2.3.3
   O2 + Phosphate + Pyruvate + H+ → CO2 + H2O2 + Acetylphosphate  (cytosol)
   Genes: 47715_._249_._peg_._1431 or 47715_._249_._peg_._1764

3. (R)-Lactate:NAD+ oxidoreductase (rxn00500_c), EC 1.1.1.28
   NAD + D-Lactate ⇌ NADH + Pyruvate + H+  (cytosol)
   Genes: (47715_._249_._peg_._1780 or 47715_._249_._peg_._2765) or (47715_._249_._peg_._1780 or 47715_._249_._peg_._2765)

4. (S)-Lactate:ferricytochrome-c 2-oxidoreductase (rxn00145_c), EC 1.1.2.3
   2 Cytochrome c3+ + L-Lactate ⇌ Pyruvate + 2 H+ + 2 Cytochrome c2+  (cytosol)
   Genes: 47715_._249_._peg_._149 or 47715_._249_._peg_._2142 or 47715_._249_._peg_._2214 or 47715_._249_._peg_._903

5. ATP:pyruvate,phosphate phosphotransferase (rxn00151_c), EC 2.7.9.1
   ATP + Phosphate + Pyruvate ⇌ PPi + AMP + Phosphoenolpyruvate + 2 H+  (cytosol)
   Genes: 47715_._249_._peg_._1969

6. Acetyl-CoA:formate C-acetyltransferase (rxn00157_c), EC 2.3.1.54
   Acetyl-CoA + Formate ⇌ CoA + Pyruvate  (cytosol)
   Genes: 47715_._249_._peg_._1001 or 47715_._249_._peg_._1002

7. oxaloacetate carboxy-lyase (pyruvate-forming) (rxn00162_c), EC 1.1.1.38, 1.1.1.40, 4.1.1.112
   Oxaloacetate + H+ → CO2 + Pyruvate  (cytosol)
   Genes: 47715_._249_._peg_._1513 or 47715_._249_._peg_._1522 or 47715_._249_._peg_._1521 or 47715_._249_._peg_._1079

8. (S)-malate:NAD+ oxidoreductase (decarboxylating) (rxn00159_c), EC 1.1.1.38, 1.1.1.39
   NAD + L-Malate → NADH + CO2 + Pyruvate  (cytosol)
   Genes: 47715_._249_._peg_._276

9. (S)-Malate:NADP+ oxidoreductase(oxaloacetate-decarboxylating) (rxn00161_c), EC 1.1.1.40
   NADP + L-Malate → NADPH + CO2 + Pyruvate  (cytosol)
   Genes: 47715_._249_._peg_._2511 or 47715_._249_._peg_._2512

10. (S)-lactate acetaldehyde-lyase (formate-forming) (rxn00542_c), EC 4.1.2.36
   L-Lactate ⇌ Formate + Acetaldehyde  (cytosol)
   Genes: 47715_._249_._peg_._2602 or 47715_._249_._peg_._2926